Valine, leucine, and isoleucine metabolism in Reyranella massiliensis 521
Subsystem of EMBL GEMs Reyranella massiliensis 521, a genome-scale metabolic model of Reyranella massiliensis 521. It holds 19 reactions and 24 genes.
The model file names no subsystems; reactions are grouped by the subsystem or pathway that their identifiers have in BiGG, VMH, KEGG or MetaCyc, so a group may be only a fragment of its pathway.

reaction | equation | compartment | EC | gene rule | PMID
3HBCOAHL: 3-hydroxyisobutyryl-CoA hydrolase | H2O + (S)-3-Hydroxyisobutyryl-CoA -> CoA + H+ + 3-Hydroxy-2-methylpropanoate | cytosol | 3.1.2.4 | WP_020697475.1 | -
HIBDkt: 3-hydroxyisobutyrate dehydrogenase | NAD+ + 3-Hydroxy-2-methylpropanoate -> H+ + NADH + (S)-Methylmalonate semialdehyde | cytosol | 1.1.1.35 | WP_020695657.1 | -
ACLS: Acetolactate synthase | H+ + 2 Pyruvate -> (S)-2-Acetolactate + CO2 | cytosol | 2.2.1.6 | WP_020694003.1 and WP_020694004.1 | -
KARA1: Ketol-acid reductoisomerase (2,3-dihydroxy-3-methylbutanoate) | (R)-2,3-Dihydroxy-3-methylbutanoate + NADP+ <-> (S)-2-Acetolactate + H+ + NADPH | cytosol | 1.1.1.86 | WP_020694009.1 | -
ACOADH2: Acyl CoA dehydrogenase  isobutyryl CoA | O2 + 2 Isobutyryl-CoA -> 2 H2O + 2 2-Methylprop-2-enoyl-CoA | cytosol | 1.3.99.2 | WP_020695864.1 | -
DHAD1: Dihydroxy-acid dehydratase (2,3-dihydroxy-3-methylbutanoate) | (R)-2,3-Dihydroxy-3-methylbutanoate -> 3-Methyl-2-oxobutanoate + H2O | cytosol | 4.2.1.9 | WP_020693956.1 or WP_020695385.1 or WP_020695943.1 or WP_020697238.1 or WP_020697892.1 | -
IPPS: 2-isopropylmalate synthase | 3-Methyl-2-oxobutanoate + Acetyl-CoA + H2O -> 3-Carboxy-3-hydroxy-4-methylpentanoate + CoA + H+ | cytosol | 2.3.3.13 | WP_020694442.1 or WP_020694666.1 | -
IPPMIb: 2-isopropylmalate hydratase | 2-Isopropylmaleate + H2O <-> 3-Carboxy-3-hydroxy-4-methylpentanoate | cytosol | 4.2.1.33 | WP_020699112.1 or (WP_020694591.1 and WP_020699112.1) or (WP_020699109.1 and WP_020699112.1) | -
VALTA: Valine transaminase | 2-Oxoglutarate + L-Valine <-> 3-Methyl-2-oxobutanoate + L-Glutamate | cytosol | 2.6.1.6 | WP_020694101.1 or WP_020696802.1 or WP_020699246.1 or WP_051150194.1 | -
ILETA: Isoleucine transaminase | 2-Oxoglutarate + L-Isoleucine <-> (S)-3-Methyl-2-oxopentanoate + L-Glutamate | cytosol | 2.6.1.42 | WP_020694101.1 or WP_020696802.1 or WP_020699246.1 or WP_051150194.1 | -
LEUTA: Leucine transaminase | 2-Oxoglutarate + L-Leucine <-> 4-Methyl-2-oxopentanoate + L-Glutamate | cytosol | 2.6.1.67 | WP_020696802.1 or WP_020699246.1 | -
LEUTAi: Leucine transaminase (irreversible) | 4-Methyl-2-oxopentanoate + L-Glutamate -> 2-Oxoglutarate + L-Leucine | cytosol | 2.6.1.67 | WP_020694101.1 or WP_051150194.1 | -
IPMD: 3-isopropylmalate dehydrogenase | 3-Carboxy-2-hydroxy-4-methylpentanoate + NAD+ -> 3-Carboxy-4-methyl-2-oxopentanoate + H+ + NADH | cytosol | 1.1.1.85 | WP_020699108.1 | -
OMCDC: 2-Oxo-4-methyl-3-carboxypentanoate decarboxylation | 3-Carboxy-4-methyl-2-oxopentanoate + H+ -> 4-Methyl-2-oxopentanoate + CO2 | cytosol | 1.1.1.85 | none (spontaneous) | -
IPPMIa: 3-isopropylmalate dehydratase | 3-Carboxy-2-hydroxy-4-methylpentanoate <-> 2-Isopropylmaleate + H2O | cytosol | 4.2.1.33 | WP_020699112.1 or (WP_020694591.1 and WP_020699112.1) or (WP_020699109.1 and WP_020699112.1) | -
THRD_L: L-threonine deaminase | L-Threonine -> 2-Oxobutanoate + Ammonium | cytosol | 4.3.1.19 | WP_020696819.1 or WP_020698757.1 or WP_020699001.1 | -
ACHBS: 2-aceto-2-hydroxybutanoate synthase | 2-Oxobutanoate + H+ + Pyruvate -> (S)-2-Aceto-2-hydroxybutanoate + CO2 | cytosol | 2.2.1.6 | WP_020694003.1 and WP_020694004.1 | -
KARA2: Ketol-acid reductoisomerase (2-Acetolactate) | (S)-2-Aceto-2-hydroxybutanoate + H+ + NADPH <-> (R)-2,3-Dihydroxy-3-methylpentanoate + NADP+ | cytosol | 1.1.1.86 | WP_020694009.1 | -
DHAD2: Dihydroxy-acid dehydratase (2,3-dihydroxy-3-methylpentanoate) | (R)-2,3-Dihydroxy-3-methylpentanoate -> (S)-3-Methyl-2-oxopentanoate + H2O | cytosol | 4.2.1.9 | WP_020693956.1 or WP_020695385.1 or WP_020695943.1 or WP_020697238.1 or WP_020697892.1 | -